fructan biosynthesis in an organism or community that the file does not name
Subsystem of ecoli_k12-draft (kshitijtandon/fisabio-gapseq-workshop), a genome-scale metabolic model of an organism or community that the file does not name. It holds 3 reactions and 1 gene.

- 2 Sucrose <-> D-Glucose + 1F-beta-D-Fructosylsucrose in the cytosol. sucrose:sucrose 1'-beta-D-fructosyltransferase (EC 2.4.1.99), encoded by NP_414660.1. KEGG R00015, R06135; MetaNetX MNXR106339.
- 2 Sucrose <-> 1F-beta-D-Fructosylsucrose + beta-D-Glucose in the cytosol. sucrose:sucrose 1'-beta-D-fructosyltransferase (EC 2.4.1.99), encoded by NP_414660.1.
- 2 Sucrose <-> 1F-beta-D-Fructosylsucrose + ALPHA-D-GLUCOSE in the cytosol. sucrose:sucrose 1'-beta-D-fructosyltransferase (EC 2.4.1.99), encoded by NP_414660.1.